Alanine, aspartate and glutamate metabolism in Helicobacter pylori Aklavik86
Subsystem of Path2Models BMID000000142440, a genome-scale metabolic model of Helicobacter pylori Aklavik86. It holds 22 reactions and 14 genes.
The model assigns no subsystems; reactions are grouped by the KEGG pathway of their KEGG reaction, so a group may be only a fragment of its pathway. Arrows are two-way because the pipeline did not curate directions.

reaction | equation | compartment | EC | gene rule | PMID
MNXR514_i: N6-(1,2-dicarboxyethyl)AMP AMP-lyase (fumarate-forming) | AMP + fumarate(2-) <-> N(6)-(1,2-dicarboxylatoethyl)-AMP(4-) | intracellular | 4.3.2.2 | HPAKL86_05780 | -
MNXR54990_i: IMP:L-aspartate ligase (GDP-forming) | H(+) + IMP(2-) + L-aspartate(1-) + GTP <-> 2 H(+) + GDP(2-) + N(6)-(1,2-dicarboxylatoethyl)-AMP(4-) + phosphate | intracellular | 6.3.4.4 | HPAKL86_02245 | -
MNXR33037_i: hydrogen-carbonate:L-glutamine amido-ligase (ADP-forming, carbamate-phosphorylating) | H2O + 2 ATP + L-glutamine zwitterion + bicarbonate <-> 2 H(+) + carbamoyl phosphate(2-) + 2 ADP + L-glutamate + phosphate | intracellular | 6.3.5.5 | HPAKL86_01245 or HPAKL86_04620 | -
MNXR856_i: carbamoyl-phosphate:L-aspartate carbamoyltransferase | H(+) + N-carbamoyl-L-aspartate(2-) + phosphate <-> carbamoyl phosphate(2-) + L-aspartate(1-) | intracellular | 2.1.3.2 | HPAKL86_04055 | -
MNXR842_i: L-Asparagine amidohydrolase | NH4(+) + L-aspartate(1-) <-> L-asparagine zwitterion + H2O | intracellular | 3.5.1.1, 3.5.1.38, 3.5.5.4 | HPAKL86_03680 | -
MNXR844_i: L-aspartate:ammonia ligase (AMP-forming) | H(+) + diphosphate(3-) + AMP + L-asparagine zwitterion <-> NH4(+) + ATP + L-aspartate(1-) | intracellular | 6.3.1.1, 6.3.5.4 | HPAKL86_03680 | -
MNXR32641_i: L-Aspartate:2-oxoglutarate aminotransferase | oxaloacetate + L-glutamate <-> 2-oxoglutarate + L-aspartate(1-) | intracellular | 2.6.1.1 | HPAKL86_04320 | -
MNXR33333_i: L-Glutamate:NADP+ oxidoreductase (deaminating) | H2O + NADP(+) + L-glutamate <-> H(+) + NH4(+) + 2-oxoglutarate + NADPH | intracellular | 1.4.1.13, 1.4.1.2, 1.4.1.3, 1.4.1.4 | HPAKL86_05550 or HPAKL86_04320 | -
MNXR32818_i: L-glutamate:NAD+ oxidoreductase (deaminating) | H2O + NAD(+) + L-glutamate <-> H(+) + NADH(2-) + NH4(+) + 2-oxoglutarate | intracellular | 1.4.1.2, 1.4.1.3, 1.4.1.4 | HPAKL86_05550 or HPAKL86_04320 | -
MNXR31608_i: L-glutamate:NAD+ oxidoreductase (transaminating) | H(+) + NADH(2-) + 2-oxoglutarate + L-glutamine zwitterion <-> NAD(+) + 2 L-glutamate | intracellular | 1.4.1.14 | HPAKL86_04320 or HPAKL86_05550 | -
MNXR32767_i: L-Glutamate:ammonia ligase (ADP-forming) | H(+) + L-glutamine zwitterion + ADP + phosphate <-> NH4(+) + ATP + L-glutamate | intracellular | 6.3.1.2 | HPAKL86_03885 | -
MNXR32068_i: (S)-1-pyrroline-5-carboxylate:NAD+ oxidoreductase | 2 H2O + (S)-1-pyrroline-5-carboxylate + NAD(+) <-> H(+) + NADH(2-) + L-glutamate | intracellular | 1.5.1.-, 1.5.1.12 | HPAKL86_01435 | -
MNXR32829_i: (S)-1-pyrroline-5-carboxylate:NADP+ oxidoreductase | 2 H2O + (S)-1-pyrroline-5-carboxylate + NADP(+) <-> H(+) + NADPH + L-glutamate | intracellular | 1.5.1.12 | HPAKL86_01435 | -
MNXR37162_i: L-glutamine:D-fructose-6-phosphate isomerase (deaminating) | L-glutamine zwitterion + beta-D-fructofuranose 6-phosphate(2-) <-> 2-ammonio-2-deoxy-D-glucopyranose 6-phosphate(1-) + L-glutamate | intracellular | 2.6.1.16 | HPAKL86_00220 or HPAKL86_06690 | -
MNXR32746_i: L-Glutamine amidohydrolase | H2O + L-glutamine zwitterion <-> NH4(+) + L-glutamate | intracellular | 1.4.1.13, 1.4.7.1, 3.5.1.2, 3.5.1.38, 4.3.3.6, 6.3.5.4, 6.3.5.5 | HPAKL86_03885 | -
MNXR33036_i: L-aspartate:L-glutamine amido-ligase (AMP-forming) | H2O + ATP + L-glutamine zwitterion + L-aspartate(1-) <-> H(+) + diphosphate(3-) + AMP + L-asparagine zwitterion + L-glutamate | intracellular | 6.3.5.4 | HPAKL86_03680 | -
MNXR31609_i: L-Glutamate:NADP+ oxidoreductase (transaminating) | H(+) + 2-oxoglutarate + L-glutamine zwitterion + NADPH <-> NADP(+) + 2 L-glutamate | intracellular | 1.4.1.13 | HPAKL86_04320 or HPAKL86_05550 | -
MNXR32635_i: L-Alanine:2-oxoglutarate aminotransferase | pyruvate + L-glutamate <-> 2-oxoglutarate + L-alanine zwitterion | intracellular | 2.6.1.2 | HPAKL86_00420 or HPAKL86_04320 | -
MNXR621_i: L-Alanine:NAD+ oxidoreductase (deaminating) | H2O + L-alanine zwitterion + NAD(+) <-> H(+) + NADH(2-) + NH4(+) + pyruvate | intracellular | 1.4.1.1 | HPAKL86_00420 | -
MNXR869_i: L-Aspartate ammonia-lyase | NH4(+) + fumarate(2-) <-> L-aspartate(1-) | intracellular | 3.5.1.38, 4.3.1.1 | HPAKL86_04820 | -
MNXR14595_i: L-alanine:oxaloacetate aminotransferase | pyruvate + L-aspartate(1-) <-> L-alanine zwitterion + oxaloacetate | intracellular | 2.6.1.12 | HPAKL86_00420 | -
MNXR574_i: L-Alanine:glyoxylate aminotransferase | pyruvate + glycine <-> L-alanine zwitterion + glyoxylate | intracellular | 2.6.1.44 | HPAKL86_00420 | -